Cardiolipin Biosynthesis CL(15:0/i-18:0/22:0/23:0) (SMP0205356)

Organism: Homo sapiens
Category: Metabolic

Summary
Cardiolipin (CL) is an important component of the inner mitochondrial membrane where it constitutes about 20% of the total lipid composition. It is essential for the optimal function of numerous enzymes that are involved in mitochondrial energy metabolism (Wikipedia). Cardiolipin biosynthesis occurs mainly in the mitochondria, but there also exists an alternative synthesis route for CDP-diacylglycerol that takes place in the endoplasmic reticulum. This second route may supplement this pathway. All membrane-localized enzymes are coloured dark green in the image. First, dihydroxyacetone phosphate (or glycerone phosphate) from glycolysis is used by the cytosolic enzyme glycerol-3-phosphate dehydrogenase [NAD(+)] to synthesize sn-glycerol 3-phosphate. Second, the mitochondrial outer membrane enzyme glycerol-3-phosphate acyltransferase esterifies an acyl-group to the sn-1 position of sn-glycerol 3-phosphate to form 1-acyl-sn-glycerol 3-phosphate (lysophosphatidic acid or LPA). Third, the enzyme 1-acyl-sn-glycerol-3-phosphate acyltransferase converts LPA into phosphatidic acid (PA or 1,2-diacyl-sn-glycerol 3-phosphate) by esterifying an acyl-group to the sn-2 position of the glycerol backbone. PA is then transferred to the inner mitochondrial membrane to continue cardiolipin synthesis. Fourth, magnesium-dependent phosphatidate cytidylyltransferase catalyzes the conversion of PA into CDP-diacylglycerol. Fifth, CDP-diacylglycerol--glycerol-3-phosphate 3-phosphatidyltransferase synthesizes phosphatidylglycerophosphate (PGP). Sixth, phosphatidylglycerophosphatase and protein-tyrosine phosphatase dephosphorylates PGP to form phosphatidylglycerol (PG). Last, cardiolipin synthase catalyzes the synthesis of cardiolipin by transferring a phosphatidyl group from a second CDP-diacylglycerol to PG. It requires a divalent metal cation cofactor.

References
PMID 16678169, PMID 21173190, PMID 22409430, PMID 16460752, PMID 24549054, PMID 7772607, PMID 14702039, PMID 17974005